Pyrimidine metabolism in Lachnoclostridium sp. An14
Subsystem of 1965562.0 (lanl/friendlyNets), a genome-scale metabolic model of Lachnoclostridium sp. An14. It holds 60 reactions and 47 genes.
The model file names no subsystems; reactions are grouped by the subsystem or pathway that their identifiers have in BiGG, VMH, KEGG or MetaCyc, so a group may be only a fragment of its pathway.

1. ATP:CMP phosphotransferase (rxn00364_c0), EC 2.7.4.14, 2.7.4.25
   ATP + CMP + H+ ⇌ ADP + CDP  (cytosol)
   Genes: WP_087217982.1 or WP_087222864.1 or WP_087217696.1 or WP_087223977.1 or WP_087222113.1 or WP_087218929.1

2. 2'-Deoxycytidine diphosphate:oxidized-thioredoxin 2'-oxidoreductase (rxn06076_c0), EC 1.17.4.1
   CDP + trdrd → H2O + dCDP + trdox  (cytosol)
   Genes: WP_242963319.1 or WP_087221003.1

3. ATP:dCMP phosphotransferase (rxn01219_c0), EC 2.7.4.14, 2.7.4.25
   dCMP + ATP + H+ ⇌ dCDP + ADP  (cytosol)
   Genes: WP_087217982.1 or WP_087222864.1 or WP_087217696.1 or WP_087223977.1 or WP_087222113.1 or WP_087218929.1

4. dCTP:cytidine 5'-phosphotransferase (rxn01705_c0), EC 2.7.1.48
   dCTP + Cytidine ⇌ CMP + H+ + dCDP  (cytosol)
   Genes: WP_087222429.1 or WP_087219257.1

5. dCTP:uridine 5'-phosphotransferase (rxn01674_c0), EC 2.7.1.48
   Uridine + dCTP ⇌ H+ + UMP + dCDP  (cytosol)
   Genes: WP_087222429.1 or WP_087219257.1

6. dATP:uridine 5'-phosphotransferase (rxn01129_c0), EC 2.7.1.48
   dATP + Uridine ⇌ dADP + H+ + UMP  (cytosol)
   Genes: WP_087222429.1 or WP_087219257.1

7. Uridine 5'-monophosphate phosphohydrolase (rxn00708_c0), EC 3.1.3.5
   H2O + UMP → Phosphate + Uridine  (cytosol)
   Genes: WP_087224101.1 or WP_242963334.1

8. dTTP:uridine 5'-phosphotransferase (rxn01516_c0), EC 2.7.1.48
   Uridine + TTP → H+ + UMP + dTDP  (cytosol)
   Genes: WP_087222429.1 or WP_087219257.1

9. dGTP:uridine 5'-phosphotransferase (rxn01370_c0), EC 2.7.1.48
   dGTP + Uridine ⇌ H+ + UMP + dGDP  (cytosol)
   Genes: WP_087222429.1 or WP_087219257.1

10. ATP:UMP phosphotransferase (rxn00119_c0), EC 2.7.4.14, 2.7.4.22, 2.7.4.4
   ATP + H+ + UMP ⇌ ADP + UDP  (cytosol)
   Genes: WP_087217519.1

11. dUTP:uridine 5'-phosphotransferase (rxn01679_c0), EC 2.7.1.48
   Uridine + dUTP ⇌ H+ + UMP + dUDP  (cytosol)
   Genes: WP_087222429.1 or WP_087219257.1

12. ITP:uridine 5'-phosphotransferase (rxn00715_c0), EC 2.7.1.48
   ITP + Uridine ⇌ H+ + IDP + UMP  (cytosol)
   Genes: WP_087222429.1

13. ITP:cytidine 5'-phosphotransferase (rxn00707_c0), EC 2.7.1.48
   ITP + Cytidine ⇌ IDP + CMP + H+  (cytosol)
   Genes: WP_087222429.1

14. dUTP:cytidine 5'-phosphotransferase (rxn01706_c0), EC 2.7.1.48
   dUTP + Cytidine ⇌ dUDP + CMP + H+  (cytosol)
   Genes: WP_087222429.1 or WP_087219257.1

15. dGTP:cytidine 5'-phosphotransferase (rxn01510_c0), EC 2.7.1.48
   dGTP + Cytidine ⇌ CMP + H+ + dGDP  (cytosol)
   Genes: WP_087222429.1 or WP_087219257.1

16. ATP:dTDP phosphotransferase (rxn01512_c0), EC 2.7.4.6
   ATP + dTDP → ADP + TTP  (cytosol)

17. dTTP:cytidine 5'-phosphotransferase (rxn01515_c0), EC 2.7.1.48
   TTP + Cytidine → CMP + H+ + dTDP  (cytosol)
   Genes: WP_087222429.1 or WP_087219257.1

18. UTP:uridine 5'-phosphotransferase (rxn00712_c0), EC 2.7.1.48
   UTP + Uridine → UDP + H+ + UMP  (cytosol)
   Genes: WP_087222429.1 or WP_087219257.1

19. Uridine ribohydrolase (rxn00797_c0), EC 3.2.2.3, 3.2.2.8
   H2O + Uridine ⇌ Uracil + D-Ribose  (cytosol)
   Genes: WP_087220136.1

20. UMP:diphosphate phospho-alpha-D-ribosyltransferase (rxn00711_c0), EC 2.4.2.9
   Uracil + PRPP → PPi + H+ + UMP  (cytosol)
   Genes: WP_087220573.1

21. Uridine:phosphate alpha-D-ribosyltransferase (rxn01366_c0), EC 2.4.2.2, 2.4.2.3
   Phosphate + Uridine ⇌ Uracil + Ribose 1-phosphate  (cytosol)
   Genes: WP_087220703.1 or WP_087223889.1

22. deoxyuridine:orthophosphate 2-deoxy-D-ribosyltransferase (rxn01799_c0), EC 2.4.2.1, 2.4.2.23, 2.4.2.3
   Phosphate + Deoxyuridine ⇌ Uracil + deoxyribose-1-phosphate  (cytosol)
   Genes: WP_087221946.1 or WP_087221248.1

23. Cytidine ribohydrolase (rxn01541_c0), EC 3.2.2.3, 3.2.2.8
   H2O + Cytidine ⇌ Cytosine + D-Ribose  (cytosol)
   Genes: WP_087220136.1

24. GTP:uridine 5'-phosphotransferase (rxn00713_c0), EC 2.7.1.48
   GTP + Uridine → GDP + H+ + UMP  (cytosol)
   Genes: WP_087222429.1

25. ATP:uridine 5'-phosphotransferase (rxn00709_c0), EC 2.7.1.48
   ATP + Uridine → ADP + H+ + UMP  (cytosol)
   Genes: WP_087222429.1

26. dATP:cytidine 5'-phosphotransferase (rxn01128_c0), EC 2.7.1.48
   dATP + Cytidine ⇌ CMP + H+ + dADP  (cytosol)
   Genes: WP_087222429.1 or WP_087219257.1

27. NADPH:oxidized-thioredoxin oxidoreductase (rxn05289_c0), EC 1.6.4.5, 1.8.1.9
   NADPH + H+ + trdox ⇌ NADP + trdrd  (cytosol)
   Genes: WP_087217775.1 or WP_087224420.1 or WP_087225089.1 or WP_087224610.1

28. 2'-Deoxyuridine 5'-triphosphate:oxydized-thioredoxin 2'-oxidoreductase (rxn05235_c0), EC 1.17.4.2
   trdrd + CTP → trdox + H2O + dCTP  (cytosol)
   Genes: WP_087221523.1 or WP_087221540.1

29. 2'-Deoxyuridine 5'-triphosphate:oxydized-thioredoxin 2'-oxidoreductase (rxn05236_c0), EC 1.17.4.2
   UTP + trdrd → H2O + dUTP + trdox  (cytosol)
   Genes: WP_087221523.1 or WP_087221540.1

30. dUTP nucleotidohydrolase (rxn01519_c0), EC 3.6.1.19, 3.6.1.23
   H2O + dUTP → PPi + 2 H+ + dUMP  (cytosol)
   Genes: WP_087221529.1

31. 2'-Deoxyuridine 5'-monophosphate phosphohydrolase (rxn01521_c0), EC 3.1.3.5
   H2O + dUMP → Phosphate + Deoxyuridine  (cytosol)
   Genes: WP_087224101.1 or WP_242963334.1

32. 5,10-Methylenetetrahydrofolate:dUMP C-methyltransferase (rxn01520_c0), EC 2.1.1.45
   5-10-Methylenetetrahydrofolate + dUMP → dTMP + Dihydrofolate  (cytosol)

33. Thymidylate 5'-phosphohydrolase (rxn01145_c0), EC 3.1.3.35, 3.1.3.5
   dTMP + H2O → Thymidine + Phosphate  (cytosol)
   Genes: WP_087224101.1 or WP_242963334.1

34. ATP:dTMP phosphotransferase (rxn01513_c0), EC 2.7.4.12, 2.7.4.13, 2.7.4.9
   ATP + H+ + dTMP → ADP + dTDP  (cytosol)

35. 2'-Deoxyuridine 5'-diphosphate:oxidized-thioredoxin 2'-oxidoreductase (rxn06075_c0), EC 1.17.4.1
   UDP + trdrd → H2O + dUDP + trdox  (cytosol)
   Genes: WP_242963319.1 or WP_087221003.1

36. ATP:CDP phosphotransferase (rxn00409_c0), EC 2.7.4.6
   ATP + CDP → ADP + CTP  (cytosol)

37. CTP diphosphohydrolase (diphosphate-forming) (rxn00367_c0), EC 3.6.1.-, 3.6.1.65, 3.6.1.8
   H2O + CTP → PPi + CMP + 2 H+  (cytosol)
   Genes: WP_087225543.1

38. N-Carbamoyl-beta-alanine amidohydrolase (rxn00654_c0), EC 3.5.1.6
   H2O + 3-Ureidopropanoate + 2 H+ → NH3 + beta-Alanine + CO2  (cytosol)
   Genes: WP_087222846.1

39. 2'-Deoxycytidine 5'-monophosphate phosphohydrolase (rxn01218_c0), EC 3.1.3.-, 3.1.3.5
   H2O + dCMP → Deoxycytidine + Phosphate  (cytosol)
   Genes: WP_087224101.1 or WP_242963334.1

40. Deoxycytidine aminohydrolase (rxn01800_c0), EC 3.5.4.14, 3.5.4.5
   H2O + H+ + Deoxycytidine → Deoxyuridine + NH3  (cytosol)
   Genes: WP_087220404.1 or WP_087223832.1

41. dCMP aminohydrolase (rxn01217_c0), EC 3.5.4.12
   H2O + H+ + dCMP → dUMP + NH3  (cytosol)
   Genes: WP_087223091.1

42. (S)-Dihydroorotate amidohydrolase (rxn01465_c0), EC 3.5.2.3
   S-Dihydroorotate + H2O ⇌ N-Carbamoyl-L-aspartate + H+  (cytosol)
   Genes: WP_087222296.1 or WP_087221350.1

43. 2',3'-Cyclic CMP 3'-nucleotidohydrolase (rxn02762_c0), EC 3.1.4.16
   2',3'-Cyclic CMP + H2O → 3'-CMP + H+  (cytosol)
   Genes: WP_087222236.1 or WP_087222133.1

44. Cytidine-5'-monophosphate phosphohydrolase (rxn00363_c0), EC 3.1.3.5, 3.1.3.91
   H2O + CMP → Phosphate + Cytidine  (cytosol)
   Genes: WP_087224101.1 or WP_242963334.1

45. GTP:cytidine 5'-phosphotransferase (rxn00369_c0), EC 2.7.1.-, 2.7.1.48
   GTP + Cytidine → GDP + CMP + H+  (cytosol)
   Genes: WP_087222429.1

46. ATP:cytidine 5'-phosphotransferase (rxn00365_c0), EC 2.7.1.-, 2.7.1.213, 2.7.1.48
   ATP + Cytidine → ADP + CMP + H+  (cytosol)
   Genes: WP_087222429.1

47. UTP:cytidine 5'-phosphotransferase (rxn00368_c0), EC 2.7.1.48
   UTP + Cytidine → UDP + CMP + H+  (cytosol)
   Genes: WP_087222429.1

48. Cytidine aminohydrolase (rxn01368_c0), EC 3.5.4.5
   H2O + H+ + Cytidine → NH3 + Uridine  (cytosol)
   Genes: WP_087220404.1 or WP_087223832.1

49. 2',3'-Cyclic UMP 3'-nucleotidohydrolase (rxn02522_c0), EC 3.1.4.16
   2',3'-Cyclic UMP + H2O → 3'-UMP + H+  (cytosol)
   Genes: WP_087222236.1 or WP_087222133.1

50. P1,P4-bis(5'-uridyl)-tetraphosphate uridylohydrolase (rxn00714_c0), EC 3.6.1.17
   UppppU + H2O → UTP + H+ + UMP  (cytosol)
   Genes: WP_087220331.1

51. Uridine triphosphate pyrophosphohydrolase (rxn00463_c0), EC 3.6.1.19, 3.6.1.8
   H2O + UTP → PPi + 2 H+ + UMP  (cytosol)
   Genes: WP_087225543.1

52. UTP:L-glutamine amido-ligase (ADP-forming) (rxn00412_c0), EC 6.3.4.2
   H2O + ATP + L-Glutamine + UTP → ADP + Phosphate + L-Glutamate + CTP + 2 H+  (cytosol)
   Genes: WP_087219316.1

53. UTP:ammonia ligase(ADP-forming) (rxn00410_c0), EC 6.3.4.2
   ATP + NH3 + UTP → ADP + Phosphate + CTP + 2 H+  (cytosol)
   Genes: WP_087219316.1

54. hydrogen-carbonate:L-glutamine amido-ligase (ADP-forming, carbamate-phosphorylating) (rxn00414_c0), EC 6.3.5.5
   H2O + 2 ATP + L-Glutamine + H2CO3 → 2 ADP + Phosphate + L-Glutamate + 2 H+ + Carbamoylphosphate  (cytosol)
   Genes: WP_087225019.1 and WP_087225016.1

55. Carbamoyl-phosphate:L-aspartate carbamoyltransferase (rxn01018_c0), EC 2.1.3.2
   L-Aspartate + Carbamoylphosphate → Phosphate + H+ + N-Carbamoyl-L-aspartate  (cytosol)
   Genes: WP_087219272.1 or WP_087219275.1

56. (S)-dihydroorotate:NAD+ oxidoreductase (rxn01361_c0), EC 1.3.1.14, 1.3.3.2
   NAD + S-Dihydroorotate ⇌ NADH + H+ + Orotate  (cytosol)
   Genes: WP_087224301.1 or WP_087221341.1 or WP_087224299.1 or WP_087221338.1

57. Orotidine-5'-phosphate:diphosphate phospho-alpha-D-ribosyl-transferase (rxn01362_c0), EC 2.4.2.10
   Orotate + PRPP → PPi + H+ + Orotidylic acid  (cytosol)
   Genes: WP_087224285.1

58. orotidine-5'-phosphate carboxy-lyase (UMP-forming) (rxn00710_c0), EC 4.1.1.23
   Orotidylic acid + H+ → UMP + CO2  (cytosol)
   Genes: WP_087224303.1

59. 3-Ureidoisobutyrate amidohydrolase (rxn03188_c0), EC 3.5.1.6
   3-Ureidoisobutyrate + H2O + 2 H+ → 3-Aminoisobutanoate + CO2 + NH3  (cytosol)
   Genes: WP_087222846.1

60. ATP:UDP phosphotransferase (rxn00117_c0), EC 2.7.4.6
   ATP + UDP → ADP + UTP  (cytosol)

Genes: WP_087217982.1, WP_087222864.1, WP_087217696.1, WP_087223977.1, WP_087222113.1, WP_087218929.1, WP_087222846.1, WP_087222429.1, WP_087219257.1, WP_087224101.1, WP_242963334.1, WP_087221523.1, WP_087221540.1, WP_087224303.1, WP_087223091.1, WP_087224285.1, WP_087222296.1, WP_087221350.1, WP_087222236.1, WP_087222133.1, WP_087225543.1, WP_087220573.1, WP_087220136.1, WP_087219316.1, WP_087219272.1, WP_087219275.1, WP_087220331.1, WP_087225019.1, WP_087225016.1, WP_087220703.1, WP_087223889.1, WP_087224301.1, WP_087221341.1, WP_087224299.1, WP_087221338.1, WP_087220404.1, WP_087223832.1, WP_242963319.1, WP_087221003.1, WP_087217519.1, WP_087221946.1, WP_087221248.1, WP_087221529.1, WP_087217775.1, WP_087224420.1, WP_087225089.1, WP_087224610.1